SRR9206431.asm1 (Gibbons-Lab/2021_microbiome_course_data), a genome-scale metabolic model of an organism or community that the file does not name: subsystems with one or two reactions
The model file names no subsystems; reactions are grouped by the subsystem or pathway that their identifiers have in BiGG, VMH, KEGG or MetaCyc, so a group may be only a fragment of its pathway.

Alternate Carbon
- H+ + L-Lactaldehyde + NADPH ⇌ 1,3-Propanediol + NADP+ in the cytosol. 1,3-propanediol dehydrogenase, encoded by k141_12_63.

Pantothenate and CoA biosynthesis
- 2-Dehydropantoate ⇌ 3-Methyl-2-oxobutanoate + Formaldehyde in the cytosol. 2-dehydropantoate formaldehyde-lyase (3-methyl-2-oxobutanoate-forming) (EC 2.1.2.11, 4.1.2.12), encoded by k141_46_233.
- Beta-Alanine + ATP + (R)-Pantoate → AMP + H+ + (R)-Pantothenate + Diphosphate in the cytosol. Pantoate---beta-alanine ligase (EC 6.3.2.1), encoded by k141_41_39.

Ubiquinone and other terpenoid-quinone biosynthesis
- 2-Oxoglutarate + H+ + Isochorismate ⇌ 2-Succinyl-6-hydroxy-2,4-cyclohexadiene-1-carboxylate + CO2 + Pyruvate in the cytosol. 2 succinyl 6 hydroxy 2 4 cyclohexadiene 1 carboxylate synthase (EC 2.2.1.9, 2.5.1.64, 4.1.1.71, 4.1.3.-, 4.2.99.20), encoded by k141_50_9.
- All-trans-Heptaprenyl diphosphate + Isopentenyl diphosphate → All-trans-Octaprenyl diphosphate + Diphosphate in the cytosol. R05611, encoded by k141_79_131.

Aromatic Acid Breakdown
- 4-Hydroxyphenylacetaldehyde + H2O + NAD+ ⇌ 4-Hydroxyphenylacetate + 2 H+ + NADH in the cytosol. Aldehyde dehydrogenase  4 hydroxyphenylacetaldehyde  NAD (EC 1.2.1.53), encoded by k141_113_101.
- 5-Carboxy-2-oxohept-3-enedioate + H+ → 2-Hydroxyhepta-2-4-dienedioate + CO2 in the cytosol. OPET decarboxylase, encoded by k141_22_43.

Alternate Carbon, Butanediol Metabolism
- R Acetoin + CoA + NAD+ → Acetaldehyde + Acetyl-CoA + H+ + NADH in the cytosol. Acetoin dehydrogenase, encoded by k141_113_222 and k141_66_87.

aminophosphonate metabolism
- 2-Aminoethylphosphonate + Pyruvate → Phosphonoacetaldehyde + L-Alanine + H+ in the cytosol. 2 aminoethylphosphonate pyruvate transaminase (EC 2.6.1.37), encoded by k141_39_21.
- Phosphonoacetaldehyde + H2O → Acetaldehyde + Phosphate in the cytosol. Phosphonoacetaldehyde hydrolase (EC 3.11.1.1), encoded by k141_39_21 or k141_39_22 or k141_58_19.

Phosphonate and phosphinate metabolism
- 2-Aminoethylphosphonate + Pyruvate ⇌ L-Alanine + Phosphonoacetaldehyde + H+ in the cytosol. 2 aminoethylphosphonate pyruvate transaminase, encoded by k141_39_21.
- H2O + Phosphonoacetaldehyde → Acetaldehyde + Phosphate in the cytosol. Phosphonoacetaldehyde hydrolase, encoded by k141_39_22.

Coenzymes and prosthetic groups
- 5-amino-1-(5-phospho-D-ribosyl)imidazole + H2O → 4-Amino-5-hydroxymethyl-2-methylpyrimidine + Glycolaldehyde + 0.5 O2 + Phosphate in the cytosol. 4 amino 5 hydroxymethyl 2 methylpyrimidine synthetase, encoded by k141_60_27.
- Dethiobiotin + 2 Sulfur → Biotin + Hydrogen sulfide in the cytosol. Biotin synthase (EC 2.8.1.6), encoded by k141_13_63.

Amino acid metabolism: Cysteine and Methionine metabolism
- O Acetyl L homoserine + Hydrogen sulfide → Acetate + L-Homocysteine + H+ in the cytosol. O-aceytlhomoserine thiol lyase, encoded by k141_22_126.

Purine metabolism (De novo)
- 5-amino-1-(5-phospho-D-ribosyl)imidazole + ATP + CO2 + H2O → 5-amino-1-(5-phospho-D-ribosyl)imidazole-4-carboxylate + ADP + 2 H+ + Phosphate in the cytosol. Phosphoribosylaminoimidazole carboxylase  ATP dependent, encoded by k141_105_55.
- ATP + Glycine + 5-Phospho-beta-D-ribosylamine ⇌ ADP + N1-(5-Phospho-D-ribosyl)glycinamide + H+ + Phosphate in the cytosol. Phosphoribosylamine---glycine ligase (EC 6.3.4.13), encoded by k141_79_139.

IMP Biosynthesis
- 5-amino-1-(5-phospho-D-ribosyl)imidazole + CO2 ⇌ 5-amino-1-(5-phospho-D-ribosyl)imidazole-4-carboxylate + H+ in the cytosol. Phosphoribosylaminoimidazole carboxylase (EC 4.1.1.21), encoded by k141_105_55 or (k141_105_55 and k141_46_227).

Arabinogalactan biosynthesis
- D Arabinose + H+ + NADPH → Arabl D c + NADP+ in the cytosol. ALDR, no gene assigned.
- Arabl D c + NAD+ → H+ + NADH + D-Xylulose in the cytosol. AL4D, encoded by k141_95_37.

Glycerolipid metabolism
- D-Glyceraldehyde + H+ + NADPH ⇌ Glycerol + NADP+ in the cytosol. Alcohol dehydrogenase  glycerol  NADP (EC 1.1.1.2, 1.1.1.21, 1.1.1.372, 1.1.1.72), encoded by k141_64_8.

Tryptophan metabolism
- H2O + Indole 3 acetaldehyde + NAD+ → 2 H+ + Indole 3 acetate + NADH in the cytosol. Aldehyde dehydrogenase (indole-3-acetaldehyde, NAD) (EC 1.2.1.3), encoded by k141_113_101.
- 2-Oxoglutarate + L-Tryptophan ⇌ L-Glutamate + Indolepyruvate in the cytosol. Tryptophan transaminase (EC 2.6.1.27), encoded by k141_106_75 or k141_22_87.

beta-Alanine metabolism
- L-Carnosine + H2O → Beta-Alanine + L-Histidine in the cytosol. Nalpha-(beta-alanyl)-L-histidine hydrolase IR, encoded by k141_59_101.
- Beta-Alanine + Pyruvate ⇌ L-Alanine + Malonate semialdehyde in the cytosol. B alanine pyruvate aminotransferase (EC 2.6.1.18), encoded by k141_13_63.

Alanine, aspartate and glutamate metabolism
- L-Aspartate + H+ → L-Alanine + CO2 in the cytosol. Aspartate 4-decarboxylase (EC 4.1.1.12), encoded by k141_46_208.

Cell Envelope Biosynthesis, Cellulose Metabolism
- Cellobiose + H2O → 2 D-Glucose in the periplasm. Beta glucosidase  periplasmic, encoded by k141_36_39.

Alternate Carbon and Nitrogen source, Nucleotide Metabolism
- 3-Ureidoisobutyrate + H2O + 2 H+ → L-3-Amino-isobutanoate + CO2 + Ammonium in the cytosol. Beta ureidopropionase, no gene assigned.

ROS Detoxification
- 2 Hydrogen peroxide → 2 H2O + O2 in the cytosol. Catalase (EC 1.11.1.21, 1.11.1.6), encoded by k141_13_25.
- 2 H+ + 2 Superoxide anion → Hydrogen peroxide + O2 in the cytosol. Superoxide dismutase (EC 1.15.1.1), encoded by k141_60_32.

Other function
- Choline + FAD → Betaine aldehyde + FADH2 in the cytosol. Choline dehydrogenase  FAD dependent (EC 1.1.99.1), encoded by k141_64_8.

Alternate Carbon and Nitrogen source, D Amino acids Metabolism
- FAD + H2O + D-Methionine → 2-keto-4-methylthiobutyrate + FADH2 + Ammonium in the cytosol. D Amino acid dehydrogenase  D met, no gene assigned.

Alternate Carbon and Nitrogen source, Ectoine Metabolism
- L-2,4-Diaminobutanoate + 2-Oxoglutarate + H+ ⇌ L-Aspartate 4-semialdehyde + L-Glutamate in the cytosol. DABA aminotransferase, no gene assigned.

Pyrimidine Biosynthesis
- NADH + Orotate + H+ → (S)-Dihydroorotate + NAD+ in the cytosol. Dihydoorotic acid dehydrogenase (EC 1.3.1.14), encoded by k141_46_4.

Alternate Carbon, Ascorbate and Aldarate Metabolism
- 2 5 Dioxopentanoate + H2O + NADP+ ⇌ 2-Oxoglutarate + 2 H+ + NADPH in the cytosol. Ketoglutarate semialdehyde dehydrogenase, no gene assigned.

Methionine Salvage
- 2,3-diketo-5-methylthio-1-phosphopentane + H2O → 1,2-Dihydroxy-5-(methylthio)pent-1-en-3-one + Phosphate in the cytosol. Enolase-phosphatase E1 (EC 3.1.3.77), no gene assigned.

Methane metabolism
- Formate + NAD+ → CO2 + NADH in the cytosol. Formate dehydrogenase (EC 1.2.1.2), encoded by k141_28_16.

Phosphate and sulfur
- Flavin mononucleotide reduced C17H21N4O9P + O2 + Taurine → Aminoacetaldehyde C2H5NO + FMN C17H19N4O9P + H2O + H+ + Sulfite in the cytosol. FMN dependent monooxygenase  taurine, no gene assigned.

Photosynthesis
- 2 Reduced ferredoxin + H+ + NADP+ ⇌ 2 Oxidized ferredoxin + NADPH in the cytosol. Ferredoxin---NADP+ reductase (EC 1.18.1.2), encoded by k141_12_44.
- H+ + NADPH + 0.5 O2 → H2O + NADP+ in the cytosol. Mehler reaction (EC 1.6.3.2), encoded by k141_20_52.

Oxidoreduction of electron transfer metabolites
- Oxidized ferredoxin + Hydrogen → Reduced ferredoxin + 2 H+ in the cytosol. FNRR3, encoded by k141_28_17 or k141_62_24.
- 4.5 H+ [cytosol] + NADH [cytosol] + Ubiquinone-8 [cytosol] → 3.5 H+ [extracellular space] + NAD+ [cytosol] + Ubiquinol-8 [cytosol]. NADH dehydrogenase (ubiquinone-8 & 3.5 protons) (EC 1.6.5.3), encoded by k141_28_16 and k141_28_17 and k141_28_18.

Cholesterol metabolism
- Farnesyl diphosphate + Isopentenyl diphosphate → Geranylgeranyl diphosphate + Diphosphate in the cytosol. Farnesyltranstransferase (EC 2.5.1.29), encoded by k141_37_22 or k141_64_31 or k141_79_131.

Lysine degradation
- Glutaryl-CoA mitochondria ⇌ Crotonoyl-CoA + CO2 + H+ in the cytosol. GCDH, no gene assigned.

Glucan Metabolism
- Beta-1,3/1,4-glucan (Barley, n=4, Glc beta1->3,4 Glc) + 3 H2O → 4 D-Glucose in the cytosol. Glucan hydrolysis by beta-1,4- and beta-1,3 glucosidase, encoded by k141_106_40 or k141_113_94 or k141_94_7.
- Beta-1,3/1,4-glucan (Barley, n=6, Glc beta1->3,4 Glc) + 5 H2O → 6 D-Glucose in the cytosol. Glucan hydrolysis by beta-1,4- and beta-1,3 glucosidase, encoded by k141_106_40 or k141_113_94 or k141_94_7.

Calvin cycle/Pentose phosphate pathway
- (R)-S-Lactoylglutathione ⇌ Reduced glutathione + Methylglyoxal in the cytosol. Glyoxalase I; Ni-dependent (EC 4.4.1.5), encoded by k141_59_17.

Glutathione metabolism
- 2 Reduced glutathione + Hydrogen peroxide → Oxidized glutathione + 2 H2O in the cytosol. Glutathione peridoxase (EC 1.11.1.9), encoded by k141_18_34 or k141_22_136.

Hydrogen production
- H+ + NADPH ⇌ Hydrogen + NADP+ in the cytosol. Bidirectional [NiFe] Hydrogenase (EC 1.12.1.3, 1.12.1.5), encoded by k141_28_16 and k141_28_18.

Nitrite metabolism
- 2 H+ + Hydroxylamine + NADH ⇌ H2O + NAD+ + Ammonium in the cytosol. Hydroxylamine reductase (EC 1.7.1.10, 1.7.99.1), encoded by k141_46_245.
- Nitrate + Reduced thioredoxin → H2O + Nitrite + Oxidized thioredoxin in the cytosol. NTRARz, encoded by k141_18_34.

Teichoic acid biosynthesis
- All trans Hexaprenyl diphosphate + Isopentenyl diphosphate → All-trans-Heptaprenyl diphosphate + Diphosphate in the cytosol. Trans-hexaprenyltranstransferase (EC 2.5.1.-), encoded by k141_79_131.

Tyrosine metabolism
- 2-Hydroxyhepta-2-4-dienedioate ⇌ 2-Oxohept-3-ene-1,7-dioate in the cytosol. 2-hydroxyhepta-2,4-diene-1,7-dioate isomerase, encoded by k141_22_43.
- 2-Oxohept-3-ene-1,7-dioate + H2O → 2,4-Dihydroxyhept-2-enedioate in the cytosol. 2-oxo-hept-3-ene-1,7-dioate hydratase (EC 4.2.1.-), no gene assigned.

Sulfite metabolism
- Mercaptopyruvate + Sulfite → Pyruvate + Thiosulfate in the cytosol. 3-Mercaptopyruvate:Cyanide Sulfurtransferase, no gene assigned.

Aromatic Compounds Degradation, Toluene Pathway
- 4-Hydroxy-2-oxohexanoic acid → Propanal + Pyruvate in the cytosol. 4-hydroxy-2-oxopentanoate aldolase(p-xylene) (EC 4.1.2.n4, 4.1.3.39, 4.1.3.43), no gene assigned.

Citrate cycle (TCA cycle)
- Isocitrate + NAD+ ⇌ 2-Oxoglutarate + CO2 + NADH in the cytosol. Isocitrate dehydrogenase (NAD) (EC 1.1.1.286, 1.1.1.41), encoded by k141_37_35.

Fatty acid elongation
- Acetyl-CoA + 20 H+ + 7 Malonyl CoA + 14 NADPH → 7 CO2 + 8 CoA + 6 H2O + Hexadecanoate (n-C16:0) + 14 NADP+ in the cytosol. B-ketoacyl synthetase (palmitate, n-C16:0) (EC 2.3.1.41, 2.3.1.85), encoded by (k141_22_3 and k141_79_47) or (k141_46_85 and k141_64_4 and k141_79_47) or (k141_22_3 and k141_46_85 and k141_64_4 and k141_79_47 and k141_84_45).

Channel-type facilitator
- H+ [extracellular space] + Potassium [cytosol] → H+ [cytosol] + Potassium [extracellular space]. Potassium transport out via proton antiport, encoded by k141_20_20.
- Zinc [extracellular space] → Zinc [cytosol]. Cation Diffusion Facilitator (Cdf) Tcdb:2.A.4.2.3, encoded by k141_54_47 or k141_99_10.

Laminarine Metabolism
- H2O + Laminaribiose → 2 D-Glucose in the cytosol. Laminaribiase, encoded by k141_113_94 or k141_94_7.

Membrane Metabolism
- ATP + (R)-3-Hydroxybutanoate + 2 L-Lysine + 2 NADP+ + 3.5 O2 + Octanoyl-CoA (n-C8:0CoA) + Salicylate + L-Serine → ADP + Carboxymycobactin T (R=8 carbon, final carbon is carboxyl group) + CO2 + CoA + 5 H2O + 2 H+ + 2 NADPH + Phosphate in the cytosol. MCBTS3, encoded by k141_46_85.

Cofactor and Prosthetic Group Biosynthesis, Terpenoid backbone biosynthesis
- 2-C-methyl-D-erythritol 4-phosphate + CTP + H+ → 4-(cytidine 5'-diphospho)-2-C-methyl-D-erythritol + Diphosphate in the cytosol. 2-C-methyl-D-erythritol 4-phosphate cytidylyltransferase, encoded by k141_22_75.

Cell Wall/Membrane/Envelope Metabolism
- H2O + 1D-myo-Inositol 1-phosphate → Myo-Inositol + Phosphate in the cytosol. Myo-inositol 1-phosphatase, encoded by k141_66_123.
- Phosphoenolpyruvate + UDP-N-acetyl-D-glucosamine → Phosphate + UDP-N-acetyl-3-O-(1-carboxyvinyl)-D-glucosamine in the cytosol. UDP-N-acetylglucosamine 1-carboxyvinyltransferase, encoded by k141_39_29.

Inositol Metabolism
- CoA + Malonate semialdehyde + NAD+ → Acetyl-CoA + CO2 + NADH in the cytosol. Methylmalonate-semialdehyde dehydrogenase (malonic semialdehyde) (EC 1.2.1.18, 1.2.1.27), encoded by k141_113_101.

Cofactor biosynthesis: Folate biosynthesis
- 2 H+ + 5,10-Methylenetetrahydrofolate + NADPH → 5-Methyltetrahydrofolate + NADP+ in the cytosol. 5, 10 methylenetetrahydrofolate reductase NADPH (EC 1.5.1.20), encoded by k141_38_16 or k141_44_22.

Respiratory chain
- 3 H+ [cytosol] + Menaquinone 6 [cytosol] + NADPH [cytosol] → 2 H+ [extracellular space] + Menaquinol 6 [cytosol] + NADP+ [cytosol]. NDH 1, encoded by k141_20_18 and k141_20_20 and k141_20_24 and k141_20_26 and k141_20_27 and k141_28_17.

Other
- H+ + Ammonia ⇌ Ammonium in the cytosol. Ammomnium proton dissociation, spontaneous (no gene).

Biomass and maintenance functions
- ATP + H2O → ADP + H+ + Phosphate in the cytosol. Nucleoside-triphosphatase (ATP) (EC 3.6.1.15, 3.6.1.3, 3.6.1.5, 3.6.1.8, 3.6.3.1, 3.6.3.10, 3.6.3.11, 3.6.3.12, 3.6.3.14, 3.6.3.15, 3.6.3.16, 3.6.3.17, 3.6.3.18, 3.6.3.19, 3.6.3.2, 3.6.3.20, 3.6.3.21, 3.6.3.22, 3.6.3.23, 3.6.3.24, 3.6.3.25, 3.6.3.26, 3.6.3.27, 3.6.3.28, 3.6.3.29, 3.6.3.3, 3.6.3.30, 3.6.3.31, 3.6.3.32, 3.6.3.33, 3.6.3.34, 3.6.3.35, 3.6.3.36, 3.6.3.37, 3.6.3.38, 3.6.3.39, 3.6.3.4, 3.6.3.40, 3.6.3.41, 3.6.3.42, 3.6.3.43, 3.6.3.44, 3.6.3.46, 3.6.3.47, 3.6.3.48, 3.6.3.49, 3.6.3.5, 3.6.3.50, 3.6.3.51, 3.6.3.52, 3.6.3.53, 3.6.3.54, 3.6.3.6, 3.6.3.7, 3.6.3.8, 3.6.3.9, 3.6.4.1, 3.6.4.10, 3.6.4.11, 3.6.4.12, 3.6.4.13, 3.6.4.2, 3.6.4.3, 3.6.4.4, 3.6.4.5, 3.6.4.6, 3.6.4.7, 3.6.4.8, 3.6.4.9), encoded by k141_62_118 or k141_70_101.
- ATP + H2O → ADP + H+ + Phosphate in the cytosol. ATP maintenance requirement (EC 3.6.1.15, 3.6.1.3, 3.6.1.5), no gene assigned.

Gluconeogenesis
- H+ + Lipoamide + Pyruvate → S-Acetyldihydrolipoamide + CO2 in the cytosol. Pyruvate dehydrogenase (lipoamide) (EC 1.2.4.1), encoded by k141_66_86.
- S-Acetyldihydrolipoamide + CoA ⇌ Acetyl-CoA + Dihydrolipoamide in the cytosol. Pyruvate dehydrogenase (dihydrolipoamide) reversible (EC 2.3.1.12, 2.3.1.168), encoded by k141_66_86.

Vitamin B6 metabolism
- Pyridoxamine + Pyruvate ⇌ L-Alanine + Pyridoxal in the cytosol. Pyridoxamine-pyruvic transaminase, no gene assigned.
- O2 + Pyridoxine → Hydrogen peroxide + Pyridoxal in the cytosol. Pyridoxine oxidase (EC 1.1.3.12, 1.4.3.5), encoded by k141_59_14.

Phenylalanine metabolism
- H2O + O2 + Phenethylamine → Hydrogen peroxide + Ammonium + Phenylacetaldehyde in the cytosol. Phenethylamine oxidase (EC 1.4.3.21, 1.4.3.22, 1.4.3.4, 1.4.3.6), no gene assigned.

Aromatic Compounds Degradation, Phenylacetyl CoA Catabolom
- H2O + Phenethylamine + Pyrroloquinoline-quinone → Ammonium + Phenylacetaldehyde + Reduced pyrroloquinoline-quinone in the periplasm. Phenethylamine pqq  oxidoreductase  deaminating, no gene assigned.

Glyoxylate Biosynthesis
- L 1 Pyrroline 3 hydroxy 5 carboxylate + H2O + H+ ⇌ L 4 Hydroxyglutamate semialdehyde in the cytosol. PHCHGS, no gene assigned.

Inorganic polyphosphates metabolism
- 47 GDP + Polyphosphate 50 → 47 GTP + Inorganic triphosphate in the cytosol. Polyphosphate utilization  GDP dependent, encoded by k141_12_67.
- 47 ATP + Inorganic triphosphate ⇌ 47 ADP + Polyphosphate 50 in the cytosol. Polyphosphate kinase  PolyP synthesis, encoded by k141_12_67.

CoA Biosynthesis
- D-4'-Phosphopantothenate + ATP + L-Cysteine → N-((R)-4-Phosphopantothenoyl)-L-cysteine + AMP + H+ + Diphosphate in the cytosol. 4'-Phosphopantothenate:L-cysteine ligase (EC 6.3.2.5), encoded by k141_30_32.

Translation
- Alpha-D-Ribose 5-phosphate + Uracil → H2O + Pseudouridine 5 phosphate in the cytosol. Pseudouridylate synthase, encoded by k141_60_18 or k141_64_46.

Pyridoxine Metabolism
- 2 Hydrogen peroxide + Pyridoxamine → 2 H2O + Ammonium + 0.5 O2 + Pyridoxal in the cytosol. Pyridoxal oxidase (EC 1.4.3.5), encoded by k141_59_14.

Raffinose Metabolism
- H2O + Raffinose → D-Fructose + Melibiose in the cytosol. Raffinose hydrolyzing enzyme (EC 3.2.1.26), encoded by k141_43_67.

FUM transport
- Fumarate [extracellular space] + Succinate [cytosol] ⇌ Fumarate [cytosol] + Succinate [extracellular space]. Succinate:fumarate antiporter, encoded by k141_33_87.

PEP-dependent transporter
- Phosphoenolpyruvate [cytosol] + Tagatose [extracellular space] → Pyruvate [cytosol] + D-Tagatose 6-phosphate [cytosol]. TGTpts, no gene assigned.

Thiamin Biosynthesis
- L-Cysteine + 1-deoxy-D-xylulose + L-Tyrosine → 4-Hydroxy-benzyl alcohol + 4-Methyl-5-(2-hydroxyethyl)-thiazole + CO2 + H2O + 2 H+ + Ammonium + Pyruvate in the cytosol. THZSN, encoded by k141_60_25.

Aminosugar metabolism
- H2O + UDP-N-acetyl-D-glucosamine ⇌ N-Acetyl-D-mannosamine + H+ + UDP in the cytosol. UDP-N-acetyl-D-glucosamine 2-epimerase (Hydrolysis) (EC 3.2.1.183, 5.1.3.14, 5.1.3.7), encoded by k141_66_201 or k141_70_7 or k141_77_7 or k141_95_28.
- UDP-N-acetyl-D-glucosamine ⇌ UDP-N-acetyl-D-galactosamine in the cytosol. UDP-N-acetylglucosamine 4-epimerase (EC 5.1.3.2, 5.1.3.7), encoded by k141_67_5 or k141_95_28.